# Metabolic pathways - Paenibacillus lutimineralis (part 3 of 7)
KEGG pathway plut01100
Organism: Paenibacillus lutimineralis (Prokaryotes > Bacteria > Bacilli > Paenibacillus)
Derived from the reference map by orthology, which does not show that the pathway is active here.

Galactose degradation, Leloir pathway, galactose => alpha-D-glucose-1P (module M00632, complete in this genome):
(4) UDP-alpha-D-galactose <=> UDP-glucose. UDP-glucose <=> UDP-alpha-D-galactose (R00291, EC 5.1.3.2). Catalysed by UDP-glucose 4-epimerase: EI981_02665, galE (EI981_22335), EI981_27170.

Leucine biosynthesis, 2-oxoisovalerate => 2-oxoisocaproate (module M00432, complete in this genome):
(1) 3-Methyl-2-oxobutanoic acid + Acetyl-CoA <=> alpha-Isopropylmalate. alpha-Isopropylmalate + CoA <=> Acetyl-CoA + 3-Methyl-2-oxobutanoic acid + H2O (R01213, EC 2.3.3.13). Catalysed by 2-isopropylmalate synthase: EI981_11670, EI981_19265, EI981_21135.
(2) alpha-Isopropylmalate => (2R,3S)-3-Isopropylmalate. alpha-Isopropylmalate <=> 2-Isopropylmaleate + H2O (R03968, EC 4.2.1.33). Catalysed by 3-isopropylmalate/(R)-2-methylmalate dehydratase large subunit: leuC (EI981_10705); 3-isopropylmalate/(R)-2-methylmalate dehydratase small subunit: leuD (EI981_10710). Then: (2R,3S)-3-Isopropylmalate <=> 2-Isopropylmaleate + H2O (R04001, EC 4.2.1.33). Catalysed by 3-isopropylmalate/(R)-2-methylmalate dehydratase large subunit: leuC; 3-isopropylmalate/(R)-2-methylmalate dehydratase small subunit: leuD.
(3) (2R,3S)-3-Isopropylmalate <=> 4-Methyl-2-oxopentanoate. (2R,3S)-3-Isopropylmalate + NAD+ <=> (2S)-2-Isopropyl-3-oxosuccinate + NADH + H+ (R04426, EC 1.1.1.85). Catalysed by 3-isopropylmalate dehydrogenase: leuB (EI981_21120). Then: 4-Methyl-2-oxopentanoate + CO2 <=> (2S)-2-Isopropyl-3-oxosuccinate (R01652). Non-enzymatic.

Fatty acid biosynthesis, initiation (module M00082, complete in this genome):
(1) Acetyl-CoA <=> Malonyl-CoA. ATP + Acetyl-CoA + HCO3- <=> ADP + Orthophosphate + Malonyl-CoA (R00742, EC 6.4.1.2). Catalysed by acetyl-CoA carboxylase, biotin carboxylase subunit: accC (EI981_09865); acetyl-CoA carboxylase carboxyl transferase subunit alpha: EI981_19955; acetyl-CoA carboxylase carboxyl transferase subunit beta: EI981_19960; acetyl-CoA carboxylase biotin carboxyl carrier protein: accB (EI981_09860).
(2) Malonyl-CoA <=> Malonyl-[acyl-carrier protein]. Malonyl-CoA + Acyl-carrier protein <=> CoA + Malonyl-[acyl-carrier protein] (R01626, EC 2.3.1.39). Catalysed by [acyl-carrier-protein] S-malonyltransferase: fabD (EI981_18030), fabD (EI981_21755).
(3) From the substrate of step 1: Acetyl-CoA <=> Acetyl-[acyl-carrier protein]. Reaction R01624. No gene is listed for this step.
(4) Acetyl-[acyl-carrier protein] + Malonyl-[acyl-carrier protein] <=> Acetoacetyl-[acp]. Reaction R04355 (fabF), as in step 1 of module M00083.
Alternative to steps 3-4: Acetyl-CoA + Malonyl-[acyl-carrier protein] <=> Acetoacetyl-[acp]. Acetyl-CoA + Malonyl-[acyl-carrier protein] <=> Acetoacetyl-[acp] + CoA + CO2 (R10707, EC 2.3.1.180). Catalysed by 3-oxoacyl-[acyl-carrier-protein] synthase III: EI981_06690, EI981_18035, EI981_22210, EI981_24605.

dTDP-L-Rha biosynthesis, Glc-1P => dTDP-L-Rha (module M00793, complete in this genome):
(1) D-Glucose 1-phosphate <=> dTDP-glucose. dTTP + D-Glucose 1-phosphate <=> Diphosphate + dTDP-glucose (R02328, EC 2.7.7.24). Catalysed by glucose-1-phosphate thymidylyltransferase: EI981_23500, EI981_25800.
(2) dTDP-glucose <=> dTDP-4-oxo-6-deoxy-D-glucose. dTDP-glucose <=> dTDP-4-oxo-6-deoxy-D-glucose + H2O (R06513, EC 4.2.1.46). Catalysed by dTDP-glucose 4,6-dehydratase: rfbB (EI981_25790).
(3) dTDP-4-oxo-6-deoxy-D-glucose <=> dTDP-4-dehydro-beta-L-rhamnose (R06514, EC 5.1.3.13). Catalysed by dTDP-4-dehydrorhamnose 3,5-epimerase: rfbC (EI981_25795).
(4) dTDP-4-dehydro-beta-L-rhamnose <=> dTDP-L-rhamnose. dTDP-L-rhamnose + NADP+ <=> dTDP-4-dehydro-beta-L-rhamnose + NADPH + H+ (R02777, EC 1.1.1.133). Catalysed by dTDP-4-dehydrorhamnose reductase: rfbD (EI981_25785), EI981_26230.

Glycogen biosynthesis, glucose-1P => glycogen/starch (module M00854, complete in this genome):
(1) D-Glucose 1-phosphate <=> UDP-glucose. UTP + D-Glucose 1-phosphate <=> Diphosphate + UDP-glucose (R00289, EC 2.7.7.9). Catalysed by UTP--glucose-1-phosphate uridylyltransferase: galU (EI981_04390), galU (EI981_14775), galU (EI981_25900).
(2) UDP-glucose <=> Amylose. Reaction R00292. No gene is listed for this step.
(3) From the substrate of step 1: D-Glucose 1-phosphate <=> ADP-glucose. ATP + D-Glucose 1-phosphate <=> Diphosphate + ADP-glucose (R00948, EC 2.7.7.27). Catalysed by glucose-1-phosphate adenylyltransferase: EI981_11555.
(4) ADP-glucose <=> Amylose. ADP-glucose + Amylose <=> ADP + Amylose (R02421, EC 2.4.1.21). Catalysed by starch synthase: glgA (EI981_11565).
(5) Amylose <=> Starch (R02110, EC 2.4.1.18). Catalysed by 1,4-alpha-glucan branching enzyme: glgB (EI981_11560).

Lipoic acid biosynthesis, plants and bacteria, octanoyl-ACP => dihydrolipoyl-E2/H (module M00881, complete in this genome):
(1) Octanoyl-[acp] <=> [Lipoyl-carrier protein E2]-N6-octanoyl-L-lysine. Octanoyl-[acp] + Lipoyl-carrier protein E2 <=> [Lipoyl-carrier protein E2]-N6-octanoyl-L-lysine + Acyl-carrier protein (R12427, EC 2.3.1.181). Catalysed by lipoyl(octanoyl) transferase: lipB (EI981_09985).
(2) [Lipoyl-carrier protein E2]-N6-octanoyl-L-lysine <=> Enzyme N6-(dihydrolipoyl)lysine. [Lipoyl-carrier protein E2]-N6-octanoyl-L-lysine + [Fe-S] cluster scaffold protein carrying a [4Fe-4S]2+ cluster + 2 S-Adenosyl-L-methionine + 2 Reduced [2Fe-2S] ferredoxin + 8 H+ <=> Enzyme N6-(dihydrolipoyl)lysine + [Fe-S] cluster scaffold protein + 2 Hydrogen sulfide + 4 Fe2+ + 2 L-Methionine + 2 5'-Deoxyadenosine + 2 Oxidized [2Fe-2S] ferredoxin (R12423, EC 2.8.1.8). Catalysed by lipoyl synthase: lipA (EI981_24000).
(3) From the substrate of step 1: Octanoyl-[acp] <=> [Glycine cleavage system H]-N6-octanoyl-L-lysine. Octanoyl-[acp] + Glycine cleavage system H <=> [Glycine cleavage system H]-N6-octanoyl-L-lysine + Acyl-carrier protein (R12428, EC 2.3.1.181). Catalysed by lipoyl(octanoyl) transferase: lipB.
(4) [Glycine cleavage system H]-N6-octanoyl-L-lysine <=> Dihydrolipoylprotein. [Glycine cleavage system H]-N6-octanoyl-L-lysine + [Fe-S] cluster scaffold protein carrying a [4Fe-4S]2+ cluster + 2 S-Adenosyl-L-methionine + 2 Reduced [2Fe-2S] ferredoxin + 8 H+ <=> Dihydrolipoylprotein + [Fe-S] cluster scaffold protein + 2 Hydrogen sulfide + 4 Fe2+ + 2 L-Methionine + 2 5'-Deoxyadenosine + 2 Oxidized [2Fe-2S] ferredoxin (R12424, EC 2.8.1.8). Catalysed by lipoyl synthase: lipA.

Thiamine salvage pathway, HMP/HET => TMP (module M00899, complete in this genome):
(1) 5-(2-Hydroxyethyl)-4-methylthiazole <=> 4-Methyl-5-(2-phosphooxyethyl)thiazole. ATP + 5-(2-Hydroxyethyl)-4-methylthiazole <=> ADP + 4-Methyl-5-(2-phosphooxyethyl)thiazole (R04448, EC 2.7.1.50). Catalysed by hydroxyethylthiazole kinase: EI981_05260.
(2) New starting compound: 4-Amino-5-hydroxymethyl-2-methylpyrimidine <=> 4-Amino-2-methyl-5-(phosphooxymethyl)pyrimidine. ATP + 4-Amino-5-hydroxymethyl-2-methylpyrimidine <=> ADP + 4-Amino-2-methyl-5-(phosphooxymethyl)pyrimidine (R03471, EC 2.7.1.49). Catalysed by hydroxymethylpyrimidine/phosphomethylpyrimidine kinase: thiD (EI981_05265).
(3) 4-Amino-2-methyl-5-(phosphooxymethyl)pyrimidine <=> 4-Amino-5-hydroxymethyl-2-methylpyrimidine diphosphate. ATP + 4-Amino-2-methyl-5-(phosphooxymethyl)pyrimidine <=> ADP + 4-Amino-5-hydroxymethyl-2-methylpyrimidine diphosphate (R04509, EC 2.7.4.7). Catalysed by hydroxymethylpyrimidine/phosphomethylpyrimidine kinase: thiD.
(4) 4-Amino-5-hydroxymethyl-2-methylpyrimidine diphosphate + 4-Methyl-5-(2-phosphooxyethyl)thiazole <=> Thiamin monophosphate. 4-Amino-5-hydroxymethyl-2-methylpyrimidine diphosphate + 4-Methyl-5-(2-phosphooxyethyl)thiazole <=> Diphosphate + Thiamin monophosphate (R03223, EC 2.5.1.3). Catalysed by thiamine-phosphate pyrophosphorylase: EI981_05270.

Serine biosynthesis, glycerate-3P => serine (module M00020, complete in this genome):
(1) 3-Phospho-D-glycerate <=> 3-Phosphonooxypyruvate. 3-Phospho-D-glycerate + NAD+ <=> 3-Phosphonooxypyruvate + NADH + H+ (R01513, EC 1.1.1.95). Catalysed by D-3-phosphoglycerate dehydrogenase / 2-oxoglutarate reductase: EI981_10185, EI981_15625.
(2) 3-Phosphonooxypyruvate <=> O-Phospho-L-serine. O-Phospho-L-serine + 2-Oxoglutarate <=> 3-Phosphonooxypyruvate + L-Glutamate (R04173, EC 2.6.1.52). Catalysed by phosphoserine aminotransferase: serC (EI981_15590), serC (EI981_20855).
(3) O-Phospho-L-serine <=> L-Serine. O-Phospho-L-serine + H2O <=> L-Serine + Orthophosphate (R00582, EC 3.1.3.3). Catalysed by phosphoserine phosphatase: EI981_11265.

C10-C20 isoprenoid biosynthesis, bacteria (module M00364, complete in this genome):
(1) Dimethylallyl diphosphate + Isopentenyl diphosphate <=> Geranyl diphosphate. Dimethylallyl diphosphate + Isopentenyl diphosphate <=> Diphosphate + Geranyl diphosphate (R01658, EC 2.5.1.1). Catalysed by geranylgeranyl diphosphate synthase, type II: EI981_09905.
(2) Geranyl diphosphate + Isopentenyl diphosphate <=> trans,trans-Farnesyl diphosphate. Geranyl diphosphate + Isopentenyl diphosphate <=> Diphosphate + trans,trans-Farnesyl diphosphate (R02003, EC 2.5.1.10). Catalysed by geranylgeranyl diphosphate synthase, type II: EI981_09905.
(3) trans,trans-Farnesyl diphosphate + Isopentenyl diphosphate <=> Geranylgeranyl diphosphate. trans,trans-Farnesyl diphosphate + Isopentenyl diphosphate <=> Diphosphate + Geranylgeranyl diphosphate (R02061, EC 2.5.1.29). Catalysed by geranylgeranyl diphosphate synthase, type II: EI981_09905.

Proline biosynthesis, glutamate => proline (module M00015, complete in this genome):
(1) L-Glutamate <=> L-Glutamyl 5-phosphate. ATP + L-Glutamate <=> ADP + L-Glutamyl 5-phosphate (R00239, EC 2.7.2.11). Catalysed by glutamate 5-kinase: EI981_10670.
(2) L-Glutamyl 5-phosphate <=> L-Glutamate 5-semialdehyde. L-Glutamate 5-semialdehyde + Orthophosphate + NADP+ <=> L-Glutamyl 5-phosphate + NADPH + H+ (R03313, EC 1.2.1.41). Catalysed by glutamate-5-semialdehyde dehydrogenase: EI981_10665.
(3) L-Glutamate 5-semialdehyde <=> (S)-1-Pyrroline-5-carboxylate. L-Glutamate 5-semialdehyde <=> (S)-1-Pyrroline-5-carboxylate + H2O (R03314). Non-enzymatic.
(4) (S)-1-Pyrroline-5-carboxylate <=> L-Proline. L-Proline + NADP+ <=> (S)-1-Pyrroline-5-carboxylate + NADPH + H+ (R01251, EC 1.5.1.2). Catalysed by pyrroline-5-carboxylate reductase: proC (EI981_10660).

Pyruvate oxidation, pyruvate => acetyl-CoA (module M00307, complete in this genome):
(1) Pyruvate + Thiamin diphosphate => 2-(alpha-Hydroxyethyl)thiamine diphosphate. Pyruvate + Thiamin diphosphate <=> 2-(alpha-Hydroxyethyl)thiamine diphosphate + CO2 (R00014, EC 1.2.4.1, 2.2.1.6). Catalysed by pyruvate dehydrogenase E1 component subunit alpha: pdhA (EI981_11405); pyruvate dehydrogenase E1 component subunit beta: EI981_11410; acetolactate synthase I/II/III large subunit: EI981_12600, ilvB; acetolactate synthase I/III small subunit: ilvN.
(2) 2-(alpha-Hydroxyethyl)thiamine diphosphate + Enzyme N6-(lipoyl)lysine <=> [Dihydrolipoyllysine-residue acetyltransferase] S-acetyldihydrolipoyllysine + Thiamin diphosphate (R03270, EC 1.2.4.1). Catalysed by pyruvate dehydrogenase E1 component subunit alpha: pdhA; pyruvate dehydrogenase E1 component subunit beta: EI981_11410.
(3) [Dihydrolipoyllysine-residue acetyltransferase] S-acetyldihydrolipoyllysine => Acetyl-CoA + Enzyme N6-(dihydrolipoyl)lysine. Acetyl-CoA + Enzyme N6-(dihydrolipoyl)lysine <=> CoA + [Dihydrolipoyllysine-residue acetyltransferase] S-acetyldihydrolipoyllysine (R02569, EC 2.3.1.12). Catalysed by pyruvate dehydrogenase E2 component (dihydrolipoyllysine-residue acetyltransferase): EI981_11415.
Alternative to steps 1-3: Pyruvate <=> Acetyl-CoA. Pyruvate + CoA + NAD+ <=> Acetyl-CoA + CO2 + NADH + H+ (R00209, EC 1.2.1.104). Catalysed by pyruvate dehydrogenase E1 component subunit alpha: pdhA; pyruvate dehydrogenase E1 component subunit beta: EI981_11410; dihydrolipoyl dehydrogenase: lpdA; pyruvate dehydrogenase E2 component (dihydrolipoyllysine-residue acetyltransferase): EI981_11415. Alternatively: 2 Reduced ferredoxin + Acetyl-CoA + CO2 + 2 H+ <=> 2 Oxidized ferredoxin + Pyruvate + CoA (R01196, EC 1.2.7.1, 1.2.7.11). Catalysed by pyruvate ferredoxin oxidoreductase alpha subunit: EI981_17340; pyruvate ferredoxin oxidoreductase gamma subunit: EI981_17345; 2-oxoglutarate/2-oxoacid ferredoxin oxidoreductase subunit alpha: EI981_17405; 2-oxoglutarate/2-oxoacid ferredoxin oxidoreductase subunit beta: EI981_17400.
(4) Enzyme N6-(dihydrolipoyl)lysine <=> Enzyme N6-(lipoyl)lysine. Reaction R07618 (lpdA), as in step 6 of module M00009.

Phosphatidylethanolamine (PE) biosynthesis, PA => PS => PE (module M00093, complete in this genome):
(1) Phosphatidate <=> CDP-diacylglycerol. CTP + Phosphatidate <=> Diphosphate + CDP-diacylglycerol (R01799, EC 2.7.7.41). Catalysed by phosphatidate cytidylyltransferase: EI981_17645.
(2) CDP-diacylglycerol <=> Phosphatidylserine. CDP-diacylglycerol + L-Serine <=> CMP + Phosphatidylserine (R01800, EC 2.7.8.8). Catalysed by CDP-diacylglycerol---serine O-phosphatidyltransferase: pssA (EI981_12435), pssA (EI981_25645).
(3) Phosphatidylserine <=> Phosphatidylethanolamine. Phosphatidylserine <=> Phosphatidylethanolamine + CO2 (R02055, EC 4.1.1.65). Catalysed by phosphatidylserine decarboxylase: psd (EI981_23545).

Arginine biosynthesis, ornithine => arginine (module M00844, complete in this genome):
(1) Carbamoyl phosphate + L-Ornithine <=> L-Citrulline. Carbamoyl phosphate + L-Ornithine <=> Orthophosphate + L-Citrulline (R01398, EC 2.1.3.3). Catalysed by ornithine carbamoyltransferase: argF (EI981_26140).
(2) L-Citrulline + L-Aspartate <=> N-(L-Arginino)succinate. ATP + L-Citrulline + L-Aspartate <=> AMP + Diphosphate + N-(L-Arginino)succinate (R01954, EC 6.3.4.5). Catalysed by argininosuccinate synthase: EI981_26135.
(3) N-(L-Arginino)succinate <=> L-Arginine + Fumarate. N-(L-Arginino)succinate <=> Fumarate + L-Arginine (R01086, EC 4.3.2.1). Catalysed by argininosuccinate lyase: argH (EI981_26130).

GDP-D-Rha biosynthesis, GDP-Man => GDP-D-Rha (module M01018, complete in this genome):
(1) GDP-mannose <=> GDP-4-dehydro-6-deoxy-D-mannose. GDP-mannose <=> GDP-4-dehydro-6-deoxy-D-mannose + H2O (R00888, EC 4.2.1.47). Catalysed by GDPmannose 4,6-dehydratase: gmd (EI981_25880).
(2) GDP-4-dehydro-6-deoxy-D-mannose <=> GDP-6-deoxy-D-mannose. GDP-6-deoxy-D-mannose + NAD+ <=> GDP-4-dehydro-6-deoxy-D-mannose + NADH + H+ (R03397, EC 1.1.1.281). Catalysed by GDP-4-dehydro-6-deoxy-D-mannose reductase: EI981_25875. Alternatively: GDP-6-deoxy-D-mannose + NADP+ <=> GDP-4-dehydro-6-deoxy-D-mannose + NADPH + H+ (R03399, EC 1.1.1.281). Catalysed by GDP-4-dehydro-6-deoxy-D-mannose reductase: EI981_25875.

Cysteine biosynthesis, serine => cysteine (module M00021, complete in this genome):
(1) L-Serine <=> O-Acetyl-L-serine. L-Serine + Acetyl-CoA <=> O-Acetyl-L-serine + CoA (R00586, EC 2.3.1.30). Catalysed by serine O-acetyltransferase: cysE (EI981_25615).
(2) O-Acetyl-L-serine + Hydrogen sulfide <=> L-Cysteine. O-Acetyl-L-serine + Hydrogen sulfide <=> L-Cysteine + Acetate (R00897, EC 2.5.1.47). Catalysed by cysteine synthase: cysK (EI981_00335).

Phosphate acetyltransferase-acetate kinase pathway, acetyl-CoA => acetate (module M00579, complete in this genome):
(1) Acetyl-CoA <=> Acetyl phosphate. Acetyl-CoA + Orthophosphate <=> CoA + Acetyl phosphate (R00230, EC 2.3.1.8). Catalysed by putative phosphotransacetylase: pduL (EI981_17395), pduL (EI981_26490).
(2) Acetyl phosphate <=> Acetate. ATP + Acetate <=> ADP + Acetyl phosphate (R00315, EC 2.7.2.1). Catalysed by acetate kinase: EI981_10585.

Pentose phosphate pathway (Pentose phosphate cycle) (module M00004, partly present):
(1) beta-D-Glucose 6-phosphate <=> D-Glucono-1,5-lactone 6-phosphate. Reaction R02736 (EI981_24040), as in step 1 of module M00006. Alternatively: Reaction R10907 (EI981_24040), as in step 1 of module M00006.
(2) D-Glucono-1,5-lactone 6-phosphate <=> 6-Phospho-D-gluconate. Reaction R02035 (EI981_03050, EI981_18170), as in step 2 of module M00006.
(3) 6-Phospho-D-gluconate <=> D-Ribulose 5-phosphate. Reaction R01528 (gndA, gnd), as in step 3 of module M00006. Alternatively: Reaction R10221 (gndA, gnd), as in step 3 of module M00006.
(4) D-Ribulose 5-phosphate <=> D-Xylulose 5-phosphate (R01529, EC 5.1.3.1). Catalysed by ribulose-phosphate 3-epimerase: rpe (EI981_07435), EI981_09380.
(5) From the product of step 3: D-Ribulose 5-phosphate <=> D-Ribose 5-phosphate. D-Ribose 5-phosphate <=> D-Ribulose 5-phosphate (R01056, EC 5.3.1.6). Catalysed by ribose 5-phosphate isomerase A: rpiA (EI981_18120).
(6) D-Ribose 5-phosphate + D-Xylulose 5-phosphate <=> Sedoheptulose 7-phosphate + D-Glyceraldehyde 3-phosphate. Sedoheptulose 7-phosphate + D-Glyceraldehyde 3-phosphate <=> D-Ribose 5-phosphate + D-Xylulose 5-phosphate (R01641, EC 2.2.1.1). Catalysed by transketolase: tkt (EI981_21810).
(7) Sedoheptulose 7-phosphate + D-Glyceraldehyde 3-phosphate <=> D-Erythrose 4-phosphate + D-Fructose 6-phosphate. Reaction R08575. No gene is listed for this step.
(8) D-Erythrose 4-phosphate + D-Xylulose 5-phosphate <=> D-Fructose 6-phosphate + D-Glyceraldehyde 3-phosphate. D-Fructose 6-phosphate + D-Glyceraldehyde 3-phosphate <=> D-Erythrose 4-phosphate + D-Xylulose 5-phosphate (R01067, EC 2.2.1.1). Catalysed by transketolase: tkt.
(9) D-Fructose 6-phosphate <=> alpha-D-Glucose 6-phosphate. Reaction R13199 (EI981_21680), as in step 2 of module M00001.
(10) alpha-D-Glucose 6-phosphate <=> beta-D-Glucose 6-phosphate (R02739, EC 5.3.1.9). Catalysed by glucose-6-phosphate isomerase: EI981_21680.

Reductive pentose phosphate cycle (Calvin cycle) (module M00165, partly present):
(1) CO2 + D-Ribulose 1,5-bisphosphate <=> 3-Phospho-D-glycerate. Reaction R00024. No gene is listed for this step.
(2) 3-Phospho-D-glycerate <=> 3-Phospho-D-glyceroyl phosphate. Reaction R01512 (EI981_01055), as in step 7 of module M00001.
(3) 3-Phospho-D-glyceroyl phosphate <=> D-Glyceraldehyde 3-phosphate. Reaction R01061 (gap), as in step 6 of module M00001.
(4) D-Glyceraldehyde 3-phosphate <=> Glycerone phosphate. Reaction R01015 (EI981_01060), as in step 5 of module M00001.
(5) D-Glyceraldehyde 3-phosphate + Glycerone phosphate <=> D-Fructose 1,6-bisphosphate. Reaction R01068 (EI981_16485, fba), as in step 4 of module M00001.
(6) D-Fructose 1,6-bisphosphate <=> D-Fructose 6-phosphate. D-Fructose 1,6-bisphosphate + H2O <=> D-Fructose 6-phosphate + Orthophosphate (R00762, EC 3.1.3.11). Catalysed by fructose-1,6-bisphosphatase II: glpX (EI981_19365).
(7) D-Fructose 6-phosphate + D-Glyceraldehyde 3-phosphate <=> D-Erythrose 4-phosphate + D-Xylulose 5-phosphate. Reaction R01067 (tkt), as in step 8 of module M00004.
(8) D-Erythrose 4-phosphate + Glycerone phosphate <=> Sedoheptulose 1,7-bisphosphate. Sedoheptulose 1,7-bisphosphate <=> Glycerone phosphate + D-Erythrose 4-phosphate (R01829, EC 4.1.2.13). Catalysed by fructose-bisphosphate aldolase, class I: EI981_16485; fructose-bisphosphate aldolase, class II: fba.
(9) From the product of step 7: D-Erythrose 4-phosphate + D-Fructose 6-phosphate <=> Sedoheptulose 7-phosphate + D-Glyceraldehyde 3-phosphate. Reaction R08575. No gene is listed for this step.
(10) From the product of step 8: Sedoheptulose 1,7-bisphosphate <=> Sedoheptulose 7-phosphate. Reaction R01845. No gene is listed for this step.
(11) Sedoheptulose 7-phosphate + D-Glyceraldehyde 3-phosphate <=> D-Ribose 5-phosphate + D-Xylulose 5-phosphate. Reaction R01641 (tkt), as in step 6 of module M00004.
(12) D-Ribose 5-phosphate <=> D-Ribulose 5-phosphate. Reaction R01056 (rpiA), as in step 5 of module M00004.
(13) From the product of step 11: D-Xylulose 5-phosphate <=> D-Ribulose 5-phosphate. Reaction R01529 (rpe, EI981_09380), as in step 4 of module M00004.
(14) D-Ribulose 5-phosphate <=> D-Ribulose 1,5-bisphosphate. Reaction R01523. No gene is listed for this step.

Methionine salvage pathway (module M00034, partly present):
(1) L-Methionine <=> S-Adenosyl-L-methionine. Orthophosphate + Diphosphate + S-Adenosyl-L-methionine <=> ATP + L-Methionine + H2O (R00177, EC 2.5.1.6). Catalysed by S-adenosylmethionine synthetase: EI981_26360.
(2) S-Adenosyl-L-methionine <=> S-Adenosylmethioninamine. Reaction R00178 (EI981_23180), as in step 3 of module M00133.
(3) S-Adenosylmethioninamine <=> 5'-Methylthioadenosine. Reaction R01920 (EI981_00545), as in step 4 of module M00133.
(4) 5'-Methylthioadenosine <=> 5-Methylthio-D-ribose. 5'-Methylthioadenosine + H2O <=> Adenine + 5-Methylthio-D-ribose (R01401, EC 3.2.2.9). Catalysed by adenosylhomocysteine nucleosidase: EI981_04965, EI981_09130, EI981_20090.
(5) 5-Methylthio-D-ribose <=> S-Methyl-5-thio-D-ribose 1-phosphate. ATP + 5-Methylthio-D-ribose <=> ADP + S-Methyl-5-thio-D-ribose 1-phosphate (R04143, EC 2.7.1.100). Catalysed by 5-methylthioribose kinase: EI981_26545.
Alternative to steps 4-5: 5'-Methylthioadenosine <=> S-Methyl-5-thio-D-ribose 1-phosphate. 5'-Methylthioadenosine + Orthophosphate <=> Adenine + S-Methyl-5-thio-D-ribose 1-phosphate (R01402, EC 2.4.2.28). Catalysed by purine-nucleoside/S-methyl-5'-thioadenosine phosphorylase / adenosine deaminase: pgeF (EI981_08660).
(6) S-Methyl-5-thio-D-ribose 1-phosphate <=> S-Methyl-5-thio-D-ribulose 1-phosphate (R04420, EC 5.3.1.23). Catalysed by methylthioribose-1-phosphate isomerase: mtnA (EI981_26540).
(7) S-Methyl-5-thio-D-ribulose 1-phosphate <=> 2,3-Diketo-5-methylthiopentyl-1-phosphate. S-Methyl-5-thio-D-ribulose 1-phosphate <=> 2,3-Diketo-5-methylthiopentyl-1-phosphate + H2O (R07392, EC 4.2.1.109). Catalysed by methylthioribulose-1-phosphate dehydratase: mtnB (EI981_10655).
(8) 2,3-Diketo-5-methylthiopentyl-1-phosphate <=> 2-Hydroxy-3-keto-5-methylthiopentenyl-1-phosphate. Reaction R07393. No gene is listed for this step.
(9) 2-Hydroxy-3-keto-5-methylthiopentenyl-1-phosphate <=> 1,2-Dihydroxy-5-(methylthio)pent-1-en-3-one. Reaction R07394. No gene is listed for this step.
(10) 1,2-Dihydroxy-5-(methylthio)pent-1-en-3-one <=> 4-Methylthio-2-oxobutanoic acid. Reaction R07364. No gene is listed for this step.
(11) 4-Methylthio-2-oxobutanoic acid => L-Methionine. Reaction R07396 or R12507. No gene is listed for this step.

De novo pyrimidine biosynthesis, glutamine (+ PRPP) => UMP (module M00051, partly present):
(1) L-Glutamine <=> Carbamoyl phosphate. 2 ATP + L-Glutamine + HCO3- + H2O <=> 2 ADP + Orthophosphate + L-Glutamate + Carbamoyl phosphate (R00575, EC 6.3.5.5). Catalysed by carbamoyl-phosphate synthase large subunit: EI981_08745; carbamoyl-phosphate synthase small subunit: EI981_08740.
(2) Carbamoyl phosphate <=> N-Carbamoyl-L-aspartate. Carbamoyl phosphate + L-Aspartate <=> Orthophosphate + N-Carbamoyl-L-aspartate (R01397, EC 2.1.3.2). Catalysed by aspartate carbamoyltransferase catalytic subunit: EI981_08730.
(3) N-Carbamoyl-L-aspartate <=> (S)-Dihydroorotate. (S)-Dihydroorotate + H2O <=> N-Carbamoyl-L-aspartate (R01993, EC 3.5.2.3). Catalysed by dihydroorotase: EI981_07110, EI981_08735.
(4) (S)-Dihydroorotate <=> Orotate. (S)-Dihydroorotate + Quinone <=> Orotate + Hydroquinone (R01868, EC 1.3.5.2). Catalysed by dihydroorotate dehydrogenase: EI981_19245. Alternatively: (S)-Dihydroorotate + NAD+ <=> Orotate + H+ + NADH (R01869, EC 1.3.1.14). Catalysed by dihydroorotate dehydrogenase electron transfer subunit: EI981_11600; dihydroorotate dehydrogenase (NAD+) catalytic subunit: EI981_11605.
(5) Orotate + 5-Phospho-alpha-D-ribose 1-diphosphate <=> Orotidine 5'-phosphate. Orotidine 5'-phosphate + Diphosphate <=> Orotate + 5-Phospho-alpha-D-ribose 1-diphosphate (R01870, EC 2.4.2.10). Catalysed by orotate phosphoribosyltransferase: EI981_08755.
(6) Orotidine 5'-phosphate <=> UMP. Orotidine 5'-phosphate <=> UMP + CO2 (R00965, EC 4.1.1.23). Catalysed by orotidine-5'-phosphate decarboxylase: EI981_08750.

Siroheme biosynthesis, glutamyl-tRNA => siroheme (module M00846, partly present):
(1) L-Glutamyl-tRNA(Glu) <=> (S)-4-Amino-5-oxopentanoate. Reaction R04109 (EI981_23175), as in step 2 of module M00121.
(2) (S)-4-Amino-5-oxopentanoate <=> 5-Aminolevulinate. Reaction R02272 (EI981_03800, hemL, EI981_15645), as in step 3 of module M00121.
(3) 5-Aminolevulinate <=> Porphobilinogen. Reaction R00036 (hemB), as in step 4 of module M00121.
(4) Porphobilinogen <=> Hydroxymethylbilane. Reaction R00084 (EI981_23165), as in step 5 of module M00121.
(5) Hydroxymethylbilane <=> Uroporphyrinogen III. Reaction R03165 (EI981_26815, cobA), as in step 6 of module M00121.
(6) Uroporphyrinogen III <=> Precorrin 2. 2 S-Adenosyl-L-methionine + Uroporphyrinogen III <=> 2 S-Adenosyl-L-homocysteine + Precorrin 2 (R03194, EC 2.1.1.107). Catalysed by uroporphyrinogen III methyltransferase / synthase: cobA.
(7) Precorrin 2 <=> Sirohydrochlorin. Precorrin 2 + NAD+ <=> Sirohydrochlorin + NADH + H+ (R03947, EC 1.3.1.76). Catalysed by precorrin-2 dehydrogenase: EI981_23170.
(8) Sirohydrochlorin <=> Siroheme. Reaction R02864. No gene is listed for this step.

Tryptophan biosynthesis, chorismate => tryptophan (module M00023, partly present):
(1) Chorismate <=> Anthranilate. Chorismate + Ammonia <=> Anthranilate + Pyruvate + H2O (R00985, EC 4.1.3.27). Catalysed by anthranilate synthase component I: trpE (EI981_10370). Alternatively: Chorismate + L-Glutamine <=> Anthranilate + Pyruvate + L-Glutamate (R00986, EC 4.1.3.27). Catalysed by anthranilate synthase component I: trpE.
(2) Anthranilate <=> N-(5-Phospho-D-ribosyl)anthranilate. N-(5-Phospho-D-ribosyl)anthranilate + Diphosphate <=> Anthranilate + 5-Phospho-alpha-D-ribose 1-diphosphate (R01073, EC 2.4.2.18). Catalysed by anthranilate phosphoribosyltransferase: trpD (EI981_10375).
(3) N-(5-Phospho-D-ribosyl)anthranilate <=> 1-(2-Carboxyphenylamino)-1-deoxy-D-ribulose 5-phosphate (R03509, EC 5.3.1.24). Catalysed by phosphoribosylanthranilate isomerase: trpB (EI981_10385).
(4) 1-(2-Carboxyphenylamino)-1-deoxy-D-ribulose 5-phosphate <=> Indoleglycerol phosphate. 1-(2-Carboxyphenylamino)-1-deoxy-D-ribulose 5-phosphate <=> Indoleglycerol phosphate + CO2 + H2O (R03508, EC 4.1.1.48). Catalysed by indole-3-glycerol phosphate synthase: trpC (EI981_10380).
(5) Indoleglycerol phosphate <=> L-Tryptophan. L-Serine + Indoleglycerol phosphate <=> L-Tryptophan + D-Glyceraldehyde 3-phosphate + H2O (R02722, EC 4.2.1.20). Catalysed by tryptophan synthase alpha chain: EI981_10390; tryptophan synthase beta chain: trpB, trpB (EI981_27865).

Pimeloyl-ACP biosynthesis, BioC-BioH pathway, malonyl-ACP => pimeloyl-ACP (module M00572, partly present):
(1) Malonyl-[acyl-carrier protein] <=> Malonyl-[acp] methyl ester. Reaction R09543. No gene is listed for this step.
(2) Malonyl-[acp] methyl ester <=> 3-Ketoglutaryl-[acp] methyl ester. Malonyl-[acp] methyl ester + Malonyl-[acyl-carrier protein] <=> 3-Ketoglutaryl-[acp] methyl ester + CO2 + Acyl-carrier protein (R10115, EC 2.3.1.179). Catalysed by 3-oxoacyl-[acyl-carrier-protein] synthase II: fabF.
(3) 3-Ketoglutaryl-[acp] methyl ester <=> 3-Hydroxyglutaryl-[acp] methyl ester. 3-Ketoglutaryl-[acp] methyl ester + NADPH + H+ <=> 3-Hydroxyglutaryl-[acp] methyl ester + NADP+ (R10116, EC 1.1.1.100). Catalysed by 3-oxoacyl-[acyl-carrier protein] reductase: EI981_04140, EI981_12610, EI981_13085, EI981_13750, EI981_17475, fabG, EI981_23250, EI981_23770, EI981_27190.
(4) 3-Hydroxyglutaryl-[acp] methyl ester <=> Enoylglutaryl-[acp] methyl ester. 3-Hydroxyglutaryl-[acp] methyl ester <=> Enoylglutaryl-[acp] methyl ester + H2O (R10117, EC 4.2.1.59). Catalysed by 3-hydroxyacyl-[acyl-carrier-protein] dehydratase: EI981_20580, fabZ.
(5) Enoylglutaryl-[acp] methyl ester <=> Glutaryl-[acp] methyl ester. Reaction R10118. No gene is listed for this step.
(6) Glutaryl-[acp] methyl ester <=> 3-Ketopimeloyl-[acp] methyl ester. Glutaryl-[acp] methyl ester + Malonyl-[acyl-carrier protein] <=> 3-Ketopimeloyl-[acp] methyl ester + CO2 + Acyl-carrier protein (R10119, EC 2.3.1.179). Catalysed by 3-oxoacyl-[acyl-carrier-protein] synthase II: fabF.
(7) 3-Ketopimeloyl-[acp] methyl ester <=> 3-Hydroxypimeloyl-[acp] methyl ester. 3-Ketopimeloyl-[acp] methyl ester + NADPH + H+ <=> 3-Hydroxypimeloyl-[acp] methyl ester + NADP+ (R10120, EC 1.1.1.100). Catalysed by 3-oxoacyl-[acyl-carrier protein] reductase: EI981_04140, EI981_12610, EI981_13085, EI981_13750, EI981_17475, fabG, EI981_23250, EI981_23770, EI981_27190.
(8) 3-Hydroxypimeloyl-[acp] methyl ester <=> Enoylpimeloyl-[acp] methyl ester. 3-Hydroxypimeloyl-[acp] methyl ester <=> Enoylpimeloyl-[acp] methyl ester + H2O (R10121, EC 4.2.1.59). Catalysed by 3-hydroxyacyl-[acyl-carrier-protein] dehydratase: EI981_20580, fabZ.
(9) Enoylpimeloyl-[acp] methyl ester <=> Pimeloyl-[acyl-carrier protein] methyl ester. Reaction R10122. No gene is listed for this step.
(10) Pimeloyl-[acyl-carrier protein] methyl ester <=> Pimeloyl-[acyl-carrier protein]. Reaction R09725. No gene is listed for this step.

Menaquinone biosynthesis, futalosine pathway (module M00930, partly present):
(1) Chorismate <=> 3-[(1-Carboxyvinyl)oxy]benzoate. Chorismate <=> 3-[(1-Carboxyvinyl)oxy]benzoate + H2O (R10666, EC 4.2.1.151). Catalysed by chorismate dehydratase: EI981_10335.
(2) 3-[(1-Carboxyvinyl)oxy]benzoate <=> 6-Amino-6-deoxyfutalosine. S-Adenosyl-L-methionine + 3-[(1-Carboxyvinyl)oxy]benzoate + H2O <=> 6-Amino-6-deoxyfutalosine + L-Methionine + HCO3- (R10667, EC 2.5.1.120). Catalysed by aminodeoxyfutalosine synthase: mqnE (EI981_23755).
(3) 6-Amino-6-deoxyfutalosine <=> Futalosine. Reaction R10695. No gene is listed for this step.
(4) Futalosine <=> Dehypoxanthine futalosine. Futalosine + H2O <=> Dehypoxanthine futalosine + Hypoxanthine (R08587, EC 3.2.2.26). Catalysed by futalosine hydrolase: EI981_16050.
(5) Dehypoxanthine futalosine <=> Cyclic dehypoxanthine futalosine. Dehypoxanthine futalosine + S-Adenosyl-L-methionine <=> Cyclic dehypoxanthine futalosine + 5'-Deoxyadenosine + L-Methionine (R08588, EC 1.21.98.1). Catalysed by cyclic dehypoxanthinyl futalosine synthase: mqnC (EI981_20935).
(6) Cyclic dehypoxanthine futalosine <=> 1,4-Dihydroxy-6-naphthoate. Cyclic dehypoxanthine futalosine <=> 1,4-Dihydroxy-6-naphthoate + Glycerone (R08589, EC 4.1.99.29). Catalysed by 5,8-dihydroxy-2-naphthoate synthase: EI981_16055.

CDP-Abe biosynthesis, Glc-1P => CDP-Abe (module M01030, partly present):
(1) D-Glucose 1-phosphate <=> CDP-glucose. CTP + D-Glucose 1-phosphate <=> Diphosphate + CDP-glucose (R00956, EC 2.7.7.33). Catalysed by glucose-1-phosphate cytidylyltransferase: rfbF (EI981_25820).
(2) CDP-glucose <=> CDP-4-dehydro-6-deoxy-D-glucose. CDP-glucose <=> CDP-4-dehydro-6-deoxy-D-glucose + H2O (R02426, EC 4.2.1.45). Catalysed by CDP-glucose 4,6-dehydratase: rfbG (EI981_25815).
(3) CDP-4-dehydro-6-deoxy-D-glucose <=> CDP-4-dehydro-3,6-dideoxy-D-glucose. CDP-4-dehydro-3,6-dideoxy-D-glucose + NAD+ + H2O <=> CDP-4-dehydro-6-deoxy-D-glucose + NADH + H+ (R03391, EC 1.17.1.1). Catalysed by CDP-4-dehydro-6-deoxyglucose reductase, E1: rfbH (EI981_25825). Alternatively: CDP-4-dehydro-3,6-dideoxy-D-glucose + NADP+ + H2O <=> CDP-4-dehydro-6-deoxy-D-glucose + NADPH + H+ (R03392, EC 1.17.1.1). Catalysed by CDP-4-dehydro-6-deoxyglucose reductase, E1: rfbH.
(4) CDP-4-dehydro-3,6-dideoxy-D-glucose <=> CDP-abequose. CDP-4-dehydro-3,6-dideoxy-D-glucose + NADPH + H+ <=> CDP-abequose + NADP+ (R08711, EC 1.1.1.341). Catalysed by CDP-abequose synthase: EI981_25810.

Methylcitrate cycle (module M00982, partly present):
(1) Oxaloacetate + Propanoyl-CoA <=> 2-Methylcitrate. 2-Methylcitrate + CoA <=> Propanoyl-CoA + Oxaloacetate + H2O (R00931, EC 2.3.3.5). Catalysed by 2-methylcitrate synthase: EI981_19925.
(2) 2-Methylcitrate <=> 2-Methyl-trans-aconitate. Reaction R11263. No gene is listed for this step.
(3) 2-Methyl-trans-aconitate <=> (Z)-But-2-ene-1,2,3-tricarboxylate. Reaction R11264. No gene is listed for this step.
(4) (Z)-But-2-ene-1,2,3-tricarboxylate <=> (2S,3R)-3-Hydroxybutane-1,2,3-tricarboxylate. (2S,3R)-3-Hydroxybutane-1,2,3-tricarboxylate <=> (Z)-But-2-ene-1,2,3-tricarboxylate + H2O (R04425, EC 4.2.1.99). Catalysed by aconitate hydratase A / 2-methylisocitrate dehydratase: acnA.
(5) (2S,3R)-3-Hydroxybutane-1,2,3-tricarboxylate <=> Succinate. Reaction R00409. No gene is listed for this step.
(6) Succinate <=> Fumarate. Reaction R02164 (sdhA, sdhB, EI981_23645), as in step 8 of module M00009.
(7) Fumarate <=> (S)-Malate. Reaction R01082 (EI981_19900), as in step 9 of module M00009.
(8) (S)-Malate <=> Oxaloacetate. Reaction R00361 (EI981_27800), as in step 10 of module M00009.

Glucuronate degradation, glucuronate => pyruvate + glyceraldehyde-3P (module M00061, partly present):
(1) D-Glucuronate <=> D-Fructuronate (R01482, EC 5.3.1.12). Catalysed by glucuronate isomerase: EI981_06865.
(2) D-Fructuronate <=> D-Mannonate. Reaction R02454. No gene is listed for this step.
(3) D-Mannonate <=> 2-Dehydro-3-deoxy-D-gluconate. D-Mannonate <=> 2-Dehydro-3-deoxy-D-gluconate + H2O (R05606, EC 4.2.1.8). Catalysed by mannonate dehydratase: uxuA (EI981_05205).
